SRR9222196.asm1 (Gibbons-Lab/2021_microbiome_course_data): Energy Production and Conversion
Organism: an organism or community that the file does not name
3 reactions and 2 genes.
The model file names no subsystems; reactions are grouped by the subsystem or pathway that their identifiers have in BiGG, VMH, KEGG or MetaCyc, so a group may be only a fragment of its pathway.

reaction | equation | compartment | EC | gene rule | PMID
GAPDy: Glyceraldehyde-3-phosphate dehydrogenase (NADP) | 3-Phospho-D-glyceroyl phosphate + NADPH + H+ → Glyceraldehyde 3-phosphate + NADP+ + Phosphate | cytosol | - | k141_30_114 | -
PFK_4: Phosphofructokinase (s7p) | ATP + Sedoheptulose 7-phosphate → ADP + Sedoheptulose 1,7-bisphosphate + H+ | cytosol | - | k141_13_137 | -
SUCD2: Succinate dehydrogenase dehydrogenase (menaquinone 8 as acceptor) | FAD + 2 H+ + Menaquinone 7 + Succinate → FADH2 + Fumarate + Menaquinol 7 | cytosol | - | - | -

Genes: k141_30_114, k141_13_137